# Cardiolipin Biosynthesis CL(20:3(11Z,14Z,17Z)/18:0/22:5(4Z,7Z,10Z,13Z,16Z)/22:6(4Z,7Z,10Z,13Z,16Z,19Z)) (SMP0318779)

Organism: Mus musculus
Category: Metabolite Pathway / Metabolic

## Description
Cardiolipin (CL) is an important component of the inner mitochondrial membrane where it constitutes about 20% of the total lipid composition. It is essential for the optimal function of numerous enzymes that are involved in mitochondrial energy metabolism (Wikipedia). Cardiolipin biosynthesis occurs mainly in the mitochondria, but there also exists an alternative synthesis route for CDP-diacylglycerol that takes place in the endoplasmic reticulum. This second route may supplement this pathway. All membrane-localized enzymes are coloured dark green in the image. First, dihydroxyacetone phosphate (or glycerone phosphate) from glycolysis is used by the cytosolic enzyme glycerol-3-phosphate dehydrogenase [NAD(+)] to synthesize sn-glycerol 3-phosphate. Second, the mitochondrial outer membrane enzyme glycerol-3-phosphate acyltransferase esterifies an acyl-group to the sn-1 position of sn-glycerol 3-phosphate to form 1-acyl-sn-glycerol 3-phosphate (lysophosphatidic acid or LPA). Third, the enzyme 1-acyl-sn-glycerol-3-phosphate acyltransferase converts LPA into phosphatidic acid (PA or 1,2-diacyl-sn-glycerol 3-phosphate) by esterifying an acyl-group to the sn-2 position of the glycerol backbone. PA is then transferred to the inner mitochondrial membrane to continue cardiolipin synthesis. Fourth, magnesium-dependent phosphatidate cytidylyltransferase catalyzes the conversion of PA into CDP-diacylglycerol. Fifth, CDP-diacylglycerol--glycerol-3-phosphate 3-phosphatidyltransferase synthesizes phosphatidylglycerophosphate (PGP). Sixth, phosphatidylglycerophosphatase and protein-tyrosine phosphatase dephosphorylates PGP to form phosphatidylglycerol (PG). Last, cardiolipin synthase catalyzes the synthesis of cardiolipin by transferring a phosphatidyl group from a second CDP-diacylglycerol to PG. It requires a divalent metal cation cofactor.

## Proteins
Glycerol-3-phosphate dehydrogenase [NAD(+)], cytoplasmic (Gpd1, P13707); Glycerol-3-phosphate dehydrogenase [NAD(+)], cytoplasmic (Gpd1, Q5DTS5); 1-Acyl-sn-glycerol-3-phosphate acyltransferase epsilon (Agpat5, Q9D1E8); 1-acyl-sn-glycerol-3-phosphate acyltransferase epsilon (Agpat5, Q8CGN6); Phosphatidate cytidylyltransferase 2 (Cds2, Q99L43); Phosphatidate cytidylyltransferase 2 (Cds2, Q6NSU1); CDP-diacylglycerol--glycerol-3-phosphate 3-phosphatidyltransferase, mitochondrial (Pgs1, Q8BHF7); CDP-diacylglycerol--glycerol-3-phosphate 3-phosphatidyltransferase, mitochondrial (Pgs1, Q8R4R7); Phosphatidylglycerophosphatase and protein-tyrosine phosphatase 1 (Ptpmt1, Q66GT5); Phosphatidylglycerophosphatase and protein-tyrosine phosphatase 1 (Ptpmt1, Q9D622); Glycerol-3-phosphate acyltransferase; Cardiolipin synthase

## Genes in the diagram
Gpam, Crls1

## Metabolites
CDP-DG(22:5(4Z,7Z,10Z,13Z,16Z)/22:6(4Z,7Z,10Z,13Z,16Z,19Z)); Coenzyme A; Cytidine monophosphate; Cytidine triphosphate; Dihydroxyacetone phosphate; Eicosatrienoyl-CoA; Glycerol 3-phosphate; Hydrogen Ion; NAD; NADH; PG(16:0/16:0); Phosphate; Pyrophosphate; Stearoyl-CoA; Water

## Reactions among these elements
1. Dihydroxyacetone phosphate + NADH => Glycerol 3-phosphate + NAD; catalyst: Glycerol-3-phosphate dehydrogenase [NAD(+)], cytoplasmic (Gpd1)

## References
PMID 3027100, PMID 3755721, PMID 3015943, PMID 1721057, PMID 16682971, PMID 16141072